One subsystem of AGORA 1.03 Clostridium spiroforme DSM 1552, a genome-scale metabolic model of Clostridium spiroforme DSM 1552: 7 reactions and 4 genes.

- 2-Amino-3-oxo-4-phosphonooxybutyrate + H+ -> 3-Amino-2-oxopropyl phosphate + CO2 in the cytosol. 4-hydroxythreonine-4-phosphate dehydrogenase, no gene assigned.
- D-Erythrose 4-phosphate + H2O + NAD+ <-> 4-Phospho-D-erythronate + 2 H+ + NADH in the cytosol. Erythrose 4-phosphate dehydrogenase (EC 1.2.1.72), encoded by 428126.7.peg.1968.
- L-glutamate(1-) + 2-Oxo-3-hydroxy-4-phosphobutanoate <-> 2-Oxoglutarate + O-Phospho-4-hydroxy-L-threonine in the cytosol. O-Phospho-4-hydroxy-L-threonine:2-oxoglutarate aminotransferase (EC 2.6.1.52), encoded by 428126.7.peg.1917.
- H2O + O-Phospho-4-hydroxy-L-threonine -> 4-Hydroxy-L-threonine + phosphate in the cytosol. 4-Hydroxy-L-threonine synthase (EC 4.2.3, 4.2.3.1), encoded by 428126.7.peg.759.
- ATP + Pyridoxamine -> ADP + H+ + Pyridoxamine 5-phosphate in the cytosol. Pyridoxamine Kinase (EC 2.7.1.35), encoded by 428126.7.peg.260.
- ATP + Pyridoxal -> ADP + H+ + Pyridoxal 5-phosphate in the cytosol. Pyridoxal Kinase (EC 2.7.1.35), encoded by 428126.7.peg.260.
- ATP + Pyridoxine -> ADP + H+ + Pyridoxine 5-phosphate in the cytosol. Pyridoxine Kinase (EC 2.7.1.35), encoded by 428126.7.peg.260.

Genes: 428126.7.peg.759, 428126.7.peg.1968, 428126.7.peg.1917, 428126.7.peg.260

Subsystem: Vitamin B6 metabolism